De Novo Triacylglycerol Biosynthesis TG(20:1(11Z)/16:0/18:4(6Z,9Z,12Z,15Z)) (SMP0155297)

Organism: Bos taurus
Category: Metabolite Pathway / Metabolic
Propagated by homology from SMP0022609

Reactions among these elements:
1. PA(20:1(11Z)/16:0) + Water => DG(20:1(11Z)/16:0/0:0) + Phosphate; catalysed by Phosphatidate phosphatase
2. DG(20:1(11Z)/16:0/0:0) + Stearidonoyl-CoA => TG(20:1(11Z)/16:0/18:4(6Z,9Z,12Z,15Z)) + Coenzyme A; catalysed by Diacylglycerol O-acyltransferase
3. Dihydroxyacetone phosphate + NADH => Glycerol 3-phosphate + NAD; catalysed by Glycerol-3-phosphate dehydrogenase [NAD(+)], cytoplasmic (GPD1)
4. Gondoyl-CoA + Glycerol 3-phosphate => Coenzyme A + LysoPA(20:1(11Z)/0:0); catalysed by Glycerol-3-phosphate acyltransferase (GNPAT)

Proteins:
Glycerol-3-phosphate dehydrogenase [NAD(+)], cytoplasmic (GPD1, Q5EA88)

Metabolites:
Coenzyme A; DG(20:1(11Z)/16:0/0:0); Dihydroxyacetone phosphate; Glycerol 3-phosphate; Gondoyl-CoA; Hydrogen Ion; LysoPA(20:1(11Z)/0:0); NAD; NADH; PA(20:1(11Z)/16:0); Phosphate; Stearidonoyl-CoA; TG(20:1(11Z)/16:0/18:4(6Z,9Z,12Z,15Z)); Water

Summary:
A triglyceride (TG, triacylglycerol, TAG, or triacylglyceride) is an ester derived from glycerol and three fatty acids. Triglycerides are the main constituents of body fat in humans and other animals, as well as vegetable fat. They are also present in the blood to enable the bidirectional transference of adipose fat and blood glucose from the liver, and are a major component of human skin oils. (Wikipedia) De novo biosynthesis of triglycerides is also known as the phosphatidic acid pathway, and it is mainly associated with the liver and adipose tissue. All membrane-localized enzymes are coloured dark green in the image. First, dihydroxyacetone phosphate (or glycerone phosphate) from glycolysis is used by the cytosolic enzyme glycerol-3-phosphate dehydrogenase [NAD(+)] to synthesize sn-glycerol 3-phosphate. Second, the mitochondrial outer membrane enzyme glycerol-3-phosphate acyltransferase esterifies an acyl-group to the sn-1 position of sn-glycerol 3-phosphate to form 1-acyl-sn-glycerol 3-phosphate (lysophosphatidic acid or LPA). The next three steps are localized to the endoplasmic reticulum membrane. The enzyme 1-acyl-sn-glycerol-3-phosphate acyltransferase converts LPA into phosphatidic acid (1,2-diacyl-sn-glycerol 3-phosphate) by esterifying an acyl-group to the sn-2 position of the glycerol backbone. Next, magnesium-dependent phosphatidate phosphatase catalyzes the conversion of phosphatidic acid into diacylglycerol. Last, the enzyme diacylglycerol O-acyltransferase synthesizes triacylglycerol from diacylglycerol and a fatty acyl-CoA.

References:
PMID 16305752, PMID 16276094, PMID 11860120, PMID 19393038, PMID 11827942, PMID 12077321